MetaCyc:L-tyrosine biosynthesis II in Arabidopsis thaliana
Subsystem of Model Exported from COBRA Toolbox (emilpaulitz/PCM), a genome-scale metabolic model of Arabidopsis thaliana. It holds 3 reactions and 2 genes.

reaction | equation | compartment | EC | gene rule | PMID
L-arogenate:NADP+ oxidoreductase | NADP+ + Arogenate -> NADPH + CO2, carbon dioxide + L-Tyrosine | chloroplast | 1.3.1.78 | LOC121974571 | -
Chorismate pyruvatemutase | Chorismate <-> Prephenate | chloroplast | 5.4.99.5 | - | -
L-arogenate:2-oxoglutarate aminotransferase | Oxaloacetate + Arogenate <-> Aspartate + Prephenate | chloroplast | 2.6.1.57, 2.6.1.78 | AAT [At2g22250] | -

Genes: LOC121974571, AAT